Pathway: Biosynthesis of amino acids - Kluyveromyces marxianus
KEGG pathway kmx01230
Organism: Kluyveromyces marxianus (Eukaryotes > Fungi > Ascomycetes > Saccharomycetes)
Derived from the reference map by orthology, which does not show that the pathway is active here.
Class: Pathway map

This map presents a modular architecture of the biosynthesis pathways of twenty amino acids, which may be viewed as consisting of the core part and its extensions. The core part is the KEGG module for conversion of three-carbon compounds from glyceraldehyde-3P to pyruvate, together with the pathways around serine and glycine. This KEGG module is the most conserved one in the KEGG MODULE database and is found in almost all the completely sequenced genomes. The extensions are the pathways containing the reaction modules RM001, RM033, RM032, and RM002 for biosynthesis of branched-chain amino acids (left) and basic amino acids (bottom), and the pathways for biosynthesis of histidine and aromatic amino acids (top right). It is interesting to note that the so-called essential amino acids that cannot be synthesized in human and other organisms generally appear in these extensions. Furthermore, the bottom extension of basic amino acids appears to be most divergent containing multiple pathways for lysine biosynthesis and multiple gene sets for arginine biosynthesis.

Valine/isoleucine biosynthesis, pyruvate => valine / 2-oxobutanoate => isoleucine (module M00019, complete in this genome)
1) Pyruvate => (S)-2-Acetolactate. (S)-2-Acetolactate + CO2 <=> 2 Pyruvate (R00226, EC 2.2.1.6). Catalysed by acetolactate synthase I/II/III large subunit: ILV2 (KLMA_30105); acetolactate synthase I/III small subunit: ILV6 (KLMA_30148).
2) (S)-2-Acetolactate <=> 3-Hydroxy-3-methyl-2-oxobutanoic acid (R05071, EC 1.1.1.86). Catalysed by ketol-acid reductoisomerase: ILV5 (KLMA_30631).
3) 3-Hydroxy-3-methyl-2-oxobutanoic acid => (R)-2,3-Dihydroxy-3-methylbutanoate. (R)-2,3-Dihydroxy-3-methylbutanoate + NADP+ <=> 3-Hydroxy-3-methyl-2-oxobutanoic acid + NADPH + H+ (R04440, EC 1.1.1.86). Catalysed by ketol-acid reductoisomerase: ILV5.
* Alternative to steps 2-3: (S)-2-Acetolactate => (R)-2,3-Dihydroxy-3-methylbutanoate. (R)-2,3-Dihydroxy-3-methylbutanoate + NADP+ <=> (S)-2-Acetolactate + NADPH + H+ (R04439, EC 1.1.1.86). Catalysed by ketol-acid reductoisomerase: ILV5.
4) (R)-2,3-Dihydroxy-3-methylbutanoate => 3-Methyl-2-oxobutanoic acid. (R)-2,3-Dihydroxy-3-methylbutanoate <=> 3-Methyl-2-oxobutanoic acid + H2O (R04441, EC 4.2.1.9). Catalysed by dihydroxy-acid dehydratase: ILV3 (KLMA_40259).
5) 3-Methyl-2-oxobutanoic acid <=> L-Valine. L-Valine + 2-Oxoglutarate <=> 3-Methyl-2-oxobutanoic acid + L-Glutamate (R01214, EC 2.6.1.42). Catalysed by branched-chain amino acid aminotransferase: BAT1 (KLMA_10514).
6) New starting compound: 2-Oxobutanoate => (S)-2-Aceto-2-hydroxybutanoate. Pyruvate + 2-Oxobutanoate <=> (S)-2-Aceto-2-hydroxybutanoate + CO2 (R08648, EC 2.2.1.6). Catalysed by acetolactate synthase I/II/III large subunit: ILV2; acetolactate synthase I/III small subunit: ILV6.
7) (S)-2-Aceto-2-hydroxybutanoate <=> (R)-3-Hydroxy-3-methyl-2-oxopentanoate (R05069, EC 1.1.1.86). Catalysed by ketol-acid reductoisomerase: ILV5.
8) (R)-3-Hydroxy-3-methyl-2-oxopentanoate => (R)-2,3-Dihydroxy-3-methylpentanoate. (R)-2,3-Dihydroxy-3-methylpentanoate + NADP+ <=> (R)-3-Hydroxy-3-methyl-2-oxopentanoate + NADPH + H+ (R05068, EC 1.1.1.86). Catalysed by ketol-acid reductoisomerase: ILV5.
9) (R)-2,3-Dihydroxy-3-methylpentanoate => (S)-3-Methyl-2-oxopentanoic acid. (R)-2,3-Dihydroxy-3-methylpentanoate <=> (S)-3-Methyl-2-oxopentanoic acid + H2O (R05070, EC 4.2.1.9). Catalysed by dihydroxy-acid dehydratase: ILV3.
10) (S)-3-Methyl-2-oxopentanoic acid <=> L-Isoleucine. L-Isoleucine + 2-Oxoglutarate <=> (S)-3-Methyl-2-oxopentanoic acid + L-Glutamate (R02199, EC 2.6.1.42). Catalysed by branched-chain amino acid aminotransferase: BAT1.

Methionine biosynthesis, aspartate => homoserine => methionine (module M00017, complete in this genome)
1) L-Aspartate => 4-Phospho-L-aspartate. ATP + L-Aspartate <=> ADP + 4-Phospho-L-aspartate (R00480, EC 2.7.2.4). Catalysed by aspartate kinase: HOM3 (KLMA_40342).
2) 4-Phospho-L-aspartate => L-Aspartate 4-semialdehyde. L-Aspartate 4-semialdehyde + Orthophosphate + NADP+ <=> 4-Phospho-L-aspartate + NADPH + H+ (R02291, EC 1.2.1.11). Catalysed by aspartate-semialdehyde dehydrogenase: HOM2 (KLMA_50503).
3) L-Aspartate 4-semialdehyde => L-Homoserine. L-Homoserine + NAD+ <=> L-Aspartate 4-semialdehyde + NADH + H+ (R01773, EC 1.1.1.3). Catalysed by homoserine dehydrogenase: HOM6 (KLMA_40491). Alternatively: L-Homoserine + NADP+ <=> L-Aspartate 4-semialdehyde + NADPH + H+ (R01775, EC 1.1.1.3). Catalysed by homoserine dehydrogenase: HOM6.
4) L-Homoserine => O-Succinyl-L-homoserine. Succinyl-CoA + L-Homoserine <=> CoA + O-Succinyl-L-homoserine (R01777, EC 2.3.1.46). Catalysed by homoserine O-acetyltransferase/O-succinyltransferase: MET2 (KLMA_10090).
5) O-Succinyl-L-homoserine => L-Cystathionine. O-Succinyl-L-homoserine + L-Cysteine <=> L-Cystathionine + Succinate (R03260, EC 2.5.1.48). Catalysed by cystathionine gamma-synthase: STR2 (KLMA_40510).
6) From the product of step 3: L-Homoserine => O-Phospho-L-homoserine. ATP + L-Homoserine <=> ADP + O-Phospho-L-homoserine (R01771, EC 2.7.1.39). Catalysed by homoserine kinase: THR1 (KLMA_20086).
7) O-Phospho-L-homoserine => L-Cystathionine. Reaction R13363. No gene is listed for this step.
8) L-Cystathionine => L-Homocysteine. L-Cystathionine + H2O <=> L-Homocysteine + Ammonia + Pyruvate (R01286, EC 4.4.1.13). Catalysed by cysteine-S-conjugate beta-lyase: STR3 (KLMA_30325).
9) L-Homocysteine => L-Methionine. 5-Methyltetrahydropteroyltri-L-glutamate + L-Homocysteine <=> Tetrahydropteroyltri-L-glutamate + L-Methionine (R04405, EC 2.1.1.14). Catalysed by 5-methyltetrahydropteroyltriglutamate--homocysteine methyltransferase: MET6 (KLMA_80348).

Histidine biosynthesis, PRPP => histidine (module M00026, complete in this genome)
1) 5-Phospho-alpha-D-ribose 1-diphosphate => 1-(5-Phospho-D-ribosyl)-ATP. 1-(5-Phospho-D-ribosyl)-ATP + Diphosphate <=> ATP + 5-Phospho-alpha-D-ribose 1-diphosphate (R01071, EC 2.4.2.17). Catalysed by ATP phosphoribosyltransferase: HIS1 (KLMA_40338).
2) 1-(5-Phospho-D-ribosyl)-ATP => Phosphoribosyl-AMP. 1-(5-Phospho-D-ribosyl)-ATP + H2O <=> Phosphoribosyl-AMP + Diphosphate (R04035, EC 3.6.1.31). Catalysed by phosphoribosyl-ATP pyrophosphohydrolase / phosphoribosyl-AMP cyclohydrolase / histidinol dehydrogenase: HIS4 (KLMA_10065).
3) Phosphoribosyl-AMP => 5-(5-Phospho-D-ribosylaminoformimino)-1-(5-phosphoribosyl)-imidazole-4-carboxamide. Phosphoribosyl-AMP + H2O <=> 5-(5-Phospho-D-ribosylaminoformimino)-1-(5-phosphoribosyl)-imidazole-4-carboxamide (R04037, EC 3.5.4.19). Catalysed by phosphoribosyl-ATP pyrophosphohydrolase / phosphoribosyl-AMP cyclohydrolase / histidinol dehydrogenase: HIS4.
4) 5-(5-Phospho-D-ribosylaminoformimino)-1-(5-phosphoribosyl)-imidazole-4-carboxamide <=> N-(5'-Phospho-D-1'-ribulosylformimino)-5-amino-1-(5''-phospho-D-ribosyl)-4-imidazolecarboxamide (R04640, EC 5.3.1.16). Catalysed by phosphoribosylformimino-5-aminoimidazole carboxamide ribotide isomerase: HIS6 (KLMA_50477).
5) N-(5'-Phospho-D-1'-ribulosylformimino)-5-amino-1-(5''-phospho-D-ribosyl)-4-imidazolecarboxamide => D-erythro-1-(Imidazol-4-yl)glycerol 3-phosphate. N-(5'-Phospho-D-1'-ribulosylformimino)-5-amino-1-(5''-phospho-D-ribosyl)-4-imidazolecarboxamide + L-Glutamine <=> D-erythro-1-(Imidazol-4-yl)glycerol 3-phosphate + 1-(5'-Phosphoribosyl)-5-amino-4-imidazolecarboxamide + L-Glutamate (R04558, EC 4.3.2.10). Catalysed by imidazole glycerol-phosphate synthase: HIS7 (KLMA_20413).
6) D-erythro-1-(Imidazol-4-yl)glycerol 3-phosphate => 3-(Imidazol-4-yl)-2-oxopropyl phosphate. D-erythro-1-(Imidazol-4-yl)glycerol 3-phosphate <=> 3-(Imidazol-4-yl)-2-oxopropyl phosphate + H2O (R03457, EC 4.2.1.19). Catalysed by imidazoleglycerol-phosphate dehydratase: HIS3 (KLMA_50038).
7) 3-(Imidazol-4-yl)-2-oxopropyl phosphate => L-Histidinol phosphate. L-Histidinol phosphate + 2-Oxoglutarate <=> 3-(Imidazol-4-yl)-2-oxopropyl phosphate + L-Glutamate (R03243, EC 2.6.1.9). Catalysed by histidinol-phosphate aminotransferase: HIS5 (KLMA_80165).
8) L-Histidinol phosphate => L-Histidinol. L-Histidinol phosphate + H2O <=> L-Histidinol + Orthophosphate (R03013, EC 3.1.3.15). Catalysed by histidinol-phosphatase (PHP family): HIS2 (KLMA_10436).
9) L-Histidinol => L-Histidinal. L-Histidinol + NAD+ <=> L-Histidinal + NADH + H+ (R03012, EC 1.1.1.23). Catalysed by phosphoribosyl-ATP pyrophosphohydrolase / phosphoribosyl-AMP cyclohydrolase / histidinol dehydrogenase: HIS4.
10) L-Histidinal => L-Histidine. L-Histidinal + H2O + NAD+ <=> L-Histidine + NADH + H+ (R01163, EC 1.1.1.23). Catalysed by phosphoribosyl-ATP pyrophosphohydrolase / phosphoribosyl-AMP cyclohydrolase / histidinol dehydrogenase: HIS4.

Shikimate pathway, phosphoenolpyruvate + erythrose-4P => chorismate (module M00022, complete in this genome)
1) Phosphoenolpyruvate + D-Erythrose 4-phosphate => 2-Dehydro-3-deoxy-D-arabino-heptonate 7-phosphate. Phosphoenolpyruvate + D-Erythrose 4-phosphate + H2O <=> 2-Dehydro-3-deoxy-D-arabino-heptonate 7-phosphate + Orthophosphate (R01826, EC 2.5.1.54). Catalysed by 3-deoxy-7-phosphoheptulonate synthase: ARO4 (KLMA_20414), ARO3 (KLMA_40107).
2) 2-Dehydro-3-deoxy-D-arabino-heptonate 7-phosphate => 3-Dehydroquinate. 2-Dehydro-3-deoxy-D-arabino-heptonate 7-phosphate <=> 3-Dehydroquinate + Orthophosphate (R03083, EC 4.2.3.4). Catalysed by pentafunctional AROM polypeptide: ARO1 (KLMA_40161).
3) 3-Dehydroquinate => 3-Dehydroshikimate. 3-Dehydroquinate <=> 3-Dehydroshikimate + H2O (R03084, EC 4.2.1.10). Catalysed by pentafunctional AROM polypeptide: ARO1.
4) 3-Dehydroshikimate => Shikimate. Shikimate + NADP+ <=> 3-Dehydroshikimate + NADPH + H+ (R02413, EC 1.1.1.25). Catalysed by pentafunctional AROM polypeptide: ARO1.
5) Shikimate => Shikimate 3-phosphate. ATP + Shikimate <=> ADP + Shikimate 3-phosphate (R02412, EC 2.7.1.71). Catalysed by pentafunctional AROM polypeptide: ARO1.
6) Shikimate 3-phosphate => 5-O-(1-Carboxyvinyl)-3-phosphoshikimate. Phosphoenolpyruvate + Shikimate 3-phosphate <=> Orthophosphate + 5-O-(1-Carboxyvinyl)-3-phosphoshikimate (R03460, EC 2.5.1.19). Catalysed by pentafunctional AROM polypeptide: ARO1.
7) 5-O-(1-Carboxyvinyl)-3-phosphoshikimate => Chorismate. 5-O-(1-Carboxyvinyl)-3-phosphoshikimate <=> Chorismate + Orthophosphate (R01714, EC 4.2.3.5). Catalysed by chorismate synthase: ARO2 (KLMA_80099).

Lysine biosynthesis, AAA pathway, 2-oxoglutarate => 2-aminoadipate => lysine (module M00030, complete in this genome)
1) 2-Oxoglutarate + Acetyl-CoA => (R)-2-Hydroxybutane-1,2,4-tricarboxylate. Acetyl-CoA + H2O + 2-Oxoglutarate <=> (R)-2-Hydroxybutane-1,2,4-tricarboxylate + CoA (R00271, EC 2.3.3.14). Catalysed by homocitrate synthase: LYS21 (KLMA_10771), LYS21 (KLMA_60493).
2) (R)-2-Hydroxybutane-1,2,4-tricarboxylate => (Z)-But-1-ene-1,2,4-tricarboxylate. (R)-2-Hydroxybutane-1,2,4-tricarboxylate <=> (Z)-But-1-ene-1,2,4-tricarboxylate + H2O (R03444, EC 4.2.1.-). Catalysed by homoaconitase: ACO2a (KLMA_10153).
3) (Z)-But-1-ene-1,2,4-tricarboxylate => Homoisocitrate. Homoisocitrate <=> (Z)-But-1-ene-1,2,4-tricarboxylate + H2O (R04371, EC 4.2.1.36). Catalysed by homoaconitate hydratase: LYS4 (KLMA_30527).
4) Homoisocitrate => 2-Oxoadipate. Homoisocitrate + NAD+ <=> 2-Oxoadipate + CO2 + NADH + H+ (R01934, EC 1.1.1.87). Catalysed by homoisocitrate dehydrogenase: LYS12 (KLMA_80130).
5) 2-Oxoadipate <=> L-2-Aminoadipate. L-2-Aminoadipate + 2-Oxoglutarate <=> 2-Oxoadipate + L-Glutamate (R01939, EC 2.6.1.39). Catalysed by aromatic amino acid aminotransferase I / 2-aminoadipate transaminase: ARO8 (KLMA_20259), ARO8 (KLMA_50151).
6) L-2-Aminoadipate => L-2-Aminoadipate adenylate. L-2-Aminoadipate + ATP <=> L-2-Aminoadipate adenylate + Diphosphate (R03098, EC 1.2.1.95). Catalysed by L-2-aminoadipate reductase: LYS2 (KLMA_80299).
7) L-2-Aminoadipate adenylate => alpha-Aminoadipoyl-S-acyl enzyme. L-2-Aminoadipate adenylate + Holo-Lys2 <=> alpha-Aminoadipoyl-S-acyl enzyme + AMP (R04863, EC 1.2.1.95). Catalysed by L-2-aminoadipate reductase: LYS2.
8) alpha-Aminoadipoyl-S-acyl enzyme => L-2-Aminoadipate 6-semialdehyde. alpha-Aminoadipoyl-S-acyl enzyme + NADPH + H+ <=> L-2-Aminoadipate 6-semialdehyde + Holo-Lys2 + NADP+ (R04390, EC 1.2.1.95). Catalysed by L-2-aminoadipate reductase: LYS2.
9) L-2-Aminoadipate 6-semialdehyde => N6-(L-1,3-Dicarboxypropyl)-L-lysine. N6-(L-1,3-Dicarboxypropyl)-L-lysine + NADP+ + H2O <=> L-Glutamate + L-2-Aminoadipate 6-semialdehyde + NADPH + H+ (R02315, EC 1.5.1.10). Catalysed by saccharopine dehydrogenase (NADP+, L-glutamate forming): LYS9 (KLMA_40016).
10) N6-(L-1,3-Dicarboxypropyl)-L-lysine => L-Lysine. N6-(L-1,3-Dicarboxypropyl)-L-lysine + NAD+ + H2O <=> L-Lysine + 2-Oxoglutarate + NADH + H+ (R00715, EC 1.5.1.7). Catalysed by saccharopine dehydrogenase (NAD+, L-lysine forming): LYS1 (KLMA_40368).

Tryptophan biosynthesis, chorismate => tryptophan (module M00023, complete in this genome)
1) Chorismate => Anthranilate. Chorismate + Ammonia <=> Anthranilate + Pyruvate + H2O (R00985, EC 4.1.3.27). Catalysed by anthranilate synthase / indole-3-glycerol phosphate synthase: TRP3 (KLMA_30029); anthranilate synthase component I: TRP2 (KLMA_80344). Alternatively: Chorismate + L-Glutamine <=> Anthranilate + Pyruvate + L-Glutamate (R00986, EC 4.1.3.27). Catalysed by anthranilate synthase / indole-3-glycerol phosphate synthase: TRP3; anthranilate synthase component I: TRP2.
2) Anthranilate => N-(5-Phospho-D-ribosyl)anthranilate. N-(5-Phospho-D-ribosyl)anthranilate + Diphosphate <=> Anthranilate + 5-Phospho-alpha-D-ribose 1-diphosphate (R01073, EC 2.4.2.18). Catalysed by anthranilate phosphoribosyltransferase: TRP4 (KLMA_20454).
3) N-(5-Phospho-D-ribosyl)anthranilate <=> 1-(2-Carboxyphenylamino)-1-deoxy-D-ribulose 5-phosphate (R03509, EC 5.3.1.24). Catalysed by phosphoribosylanthranilate isomerase: TRP1 (KLMA_60130).
4) 1-(2-Carboxyphenylamino)-1-deoxy-D-ribulose 5-phosphate => Indoleglycerol phosphate. 1-(2-Carboxyphenylamino)-1-deoxy-D-ribulose 5-phosphate <=> Indoleglycerol phosphate + CO2 + H2O (R03508, EC 4.1.1.48). Catalysed by anthranilate synthase / indole-3-glycerol phosphate synthase: TRP3.
5) Indoleglycerol phosphate => L-Tryptophan. L-Serine + Indoleglycerol phosphate <=> L-Tryptophan + D-Glyceraldehyde 3-phosphate + H2O (R02722, EC 4.2.1.20). Catalysed by tryptophan synthase: TRP5 (KLMA_20046).

Glycolysis, core module involving three-carbon compounds (module M00002, complete in this genome)
1) Glycerone phosphate <=> D-Glyceraldehyde 3-phosphate. D-Glyceraldehyde 3-phosphate <=> Glycerone phosphate (R01015, EC 5.3.1.1). Catalysed by triosephosphate isomerase (TIM): TPI1 (KLMA_40125).
2) D-Glyceraldehyde 3-phosphate <=> 3-Phospho-D-glyceroyl phosphate. D-Glyceraldehyde 3-phosphate + Orthophosphate + NAD+ <=> 3-Phospho-D-glyceroyl phosphate + NADH + H+ (R01061, EC 1.2.1.12). Catalysed by glyceraldehyde 3-phosphate dehydrogenase (phosphorylating): GPD2 (KLMA_20296), GAP1 (KLMA_40218), GAP3 (KLMA_80059).
3) 3-Phospho-D-glyceroyl phosphate <=> 3-Phospho-D-glycerate. ATP + 3-Phospho-D-glycerate <=> ADP + 3-Phospho-D-glyceroyl phosphate (R01512, EC 2.7.2.3). Catalysed by phosphoglycerate kinase: PGK (KLMA_10540).
4) 3-Phospho-D-glycerate <=> 2-Phospho-D-glycerate. 2-Phospho-D-glycerate <=> 3-Phospho-D-glycerate (R01518, EC 5.4.2.11). Catalysed by 2,3-bisphosphoglycerate-dependent phosphoglycerate mutase: GPM3 (KLMA_10182), GPM1 (KLMA_20098).
5) 2-Phospho-D-glycerate <=> Phosphoenolpyruvate. 2-Phospho-D-glycerate <=> Phosphoenolpyruvate + H2O (R00658, EC 4.2.1.11). Catalysed by enolase 1/2/3: ENO (KLMA_10462).
6) Phosphoenolpyruvate => Pyruvate. ATP + Pyruvate <=> ADP + Phosphoenolpyruvate (R00200, EC 2.7.1.40). Catalysed by pyruvate kinase: PYK1 (KLMA_60219).

Ornithine biosynthesis, glutamate => ornithine (module M00028, complete in this genome)
1) L-Glutamate => N-Acetyl-L-glutamate. Acetyl-CoA + L-Glutamate <=> CoA + N-Acetyl-L-glutamate (R00259, EC 2.3.1.1). Catalysed by amino-acid N-acetyltransferase: ARG2 (KLMA_20817); glutamate N-acetyltransferase / amino-acid N-acetyltransferase: KLMA_60181.
2) N-Acetyl-L-glutamate => N-Acetyl-L-glutamate 5-phosphate. ATP + N-Acetyl-L-glutamate <=> ADP + N-Acetyl-L-glutamate 5-phosphate (R02649, EC 2.7.2.8). Catalysed by N-acetyl-gamma-glutamyl-phosphate reductase / acetylglutamate kinase: ARG5 (KLMA_70175).
3) N-Acetyl-L-glutamate 5-phosphate => N-Acetyl-L-glutamate 5-semialdehyde. N-Acetyl-L-glutamate 5-semialdehyde + Orthophosphate + NADP+ <=> N-Acetyl-L-glutamate 5-phosphate + NADPH + H+ (R03443, EC 1.2.1.38). Catalysed by N-acetyl-gamma-glutamyl-phosphate reductase / acetylglutamate kinase: ARG5.
4) N-Acetyl-L-glutamate 5-semialdehyde => N-Acetylornithine. N-Acetylornithine + 2-Oxoglutarate <=> N-Acetyl-L-glutamate 5-semialdehyde + L-Glutamate (R02283, EC 2.6.1.11). Catalysed by acetylornithine aminotransferase: ARG8 (KLMA_80395).
5) N-Acetylornithine => L-Ornithine. N-Acetylornithine + L-Glutamate <=> L-Ornithine + N-Acetyl-L-glutamate (R02282, EC 2.3.1.35). Catalysed by glutamate N-acetyltransferase / amino-acid N-acetyltransferase: KLMA_60181.

Pentose phosphate pathway, non-oxidative phase, fructose-6P => ribose-5P (module M00007, complete in this genome)
1) D-Fructose 6-phosphate + D-Glyceraldehyde 3-phosphate <=> D-Erythrose 4-phosphate + D-Xylulose 5-phosphate (R01067, EC 2.2.1.1). Catalysed by transketolase: TKL1 (KLMA_80302).
2) D-Erythrose 4-phosphate + D-Fructose 6-phosphate <=> Sedoheptulose 7-phosphate + D-Glyceraldehyde 3-phosphate. Sedoheptulose 7-phosphate + D-Glyceraldehyde 3-phosphate <=> D-Erythrose 4-phosphate + D-Fructose 6-phosphate (R08575, EC 2.2.1.2). Catalysed by transaldolase: TAL1 (KLMA_30634).
3) Sedoheptulose 7-phosphate + D-Glyceraldehyde 3-phosphate <=> D-Ribose 5-phosphate + D-Xylulose 5-phosphate (R01641, EC 2.2.1.1). Catalysed by transketolase: TKL1.
4) D-Xylulose 5-phosphate <=> D-Ribulose 5-phosphate. D-Ribulose 5-phosphate <=> D-Xylulose 5-phosphate (R01529, EC 5.1.3.1). Catalysed by ribulose-phosphate 3-epimerase: RPE1 (KLMA_60024).
5) D-Ribulose 5-phosphate <=> D-Ribose 5-phosphate. D-Ribose 5-phosphate <=> D-Ribulose 5-phosphate (R01056, EC 5.3.1.6). Catalysed by ribose 5-phosphate isomerase A: RKI1 (KLMA_80221).

Citrate cycle, first carbon oxidation, oxaloacetate => 2-oxoglutarate (module M00010, complete in this genome)
1) Oxaloacetate + Acetyl-CoA => Citrate. Citrate + CoA <=> Acetyl-CoA + H2O + Oxaloacetate (R00351, EC 2.3.3.1). Catalysed by citrate synthase: CIT1 (KLMA_20105), CIT3 (KLMA_70444).
2) Citrate => Isocitrate. Citrate <=> cis-Aconitate + H2O (R01325, EC 4.2.1.3). Catalysed by aconitate hydratase: ACO2b (KLMA_30312). Then: Isocitrate <=> cis-Aconitate + H2O (R01900, EC 4.2.1.3). Catalysed by aconitate hydratase: ACO2b. Alternatively: Citrate <=> Isocitrate (R01324, EC 4.2.1.3). Catalysed by aconitate hydratase: ACO2b.
3) Isocitrate => 2-Oxoglutarate. Isocitrate + NADP+ <=> Oxalosuccinate + NADPH + H+ (R01899, EC 1.1.1.42). Catalysed by isocitrate dehydrogenase: IDP2 (KLMA_30149), IDP1 (KLMA_40470). Then: Oxalosuccinate <=> 2-Oxoglutarate + CO2 (R00268, EC 1.1.1.42). Catalysed by isocitrate dehydrogenase: IDP2, IDP1. Alternatively: Isocitrate + NADP+ <=> 2-Oxoglutarate + CO2 + NADPH + H+ (R00267, EC 1.1.1.42). Catalysed by isocitrate dehydrogenase: IDP2, IDP1. Alternatively: Isocitrate + NAD+ <=> 2-Oxoglutarate + CO2 + NADH + H+ (R00709, EC 1.1.1.41). Catalysed by isocitrate dehydrogenase (NAD+): IDH2 (KLMA_20575), IDH1 (KLMA_80139).

Serine biosynthesis, glycerate-3P => serine (module M00020, complete in this genome)
1) 3-Phospho-D-glycerate <=> 3-Phosphonooxypyruvate. 3-Phospho-D-glycerate + NAD+ <=> 3-Phosphonooxypyruvate + NADH + H+ (R01513, EC 1.1.1.95). Catalysed by D-3-phosphoglycerate dehydrogenase / 2-oxoglutarate reductase: SER3 (KLMA_30477).
2) 3-Phosphonooxypyruvate <=> O-Phospho-L-serine. O-Phospho-L-serine + 2-Oxoglutarate <=> 3-Phosphonooxypyruvate + L-Glutamate (R04173, EC 2.6.1.52). Catalysed by phosphoserine aminotransferase: SER1 (KLMA_10220).
3) O-Phospho-L-serine => L-Serine. O-Phospho-L-serine + H2O <=> L-Serine + Orthophosphate (R00582, EC 3.1.3.3). Catalysed by phosphoserine phosphatase: SER2 (KLMA_60078).

Phenylalanine biosynthesis, chorismate => phenylpyruvate => phenylalanine (module M00024, complete in this genome)
1) Chorismate <=> Prephenate (R01715, EC 5.4.99.5). Catalysed by chorismate mutase: ARO7 (KLMA_80332).
2) Prephenate => Phenylpyruvate. Prephenate <=> Phenylpyruvate + H2O + CO2 (R01373, EC 4.2.1.51). Catalysed by prephenate dehydratase: PHA2 (KLMA_70162).
3) Phenylpyruvate => L-Phenylalanine. L-Phenylalanine + 2-Oxoglutarate <=> Phenylpyruvate + L-Glutamate (R00694, EC 2.6.1.1, 2.6.1.5, 2.6.1.57, 2.6.1.9). Catalysed by histidinol-phosphate aminotransferase: HIS5; aromatic amino acid aminotransferase I / 2-aminoadipate transaminase: ARO8; aspartate aminotransferase, cytoplasmic: AAT2 (KLMA_40083); aspartate aminotransferase, mitochondrial: AAT1 (KLMA_20153).

Tyrosine biosynthesis, chorismate => HPP => tyrosine (module M00025, complete in this genome)
1) Chorismate => Prephenate. Reaction R01715 (ARO7), as in step 1 of module M00024.
2) Prephenate => 3-(4-Hydroxyphenyl)pyruvate. Prephenate + NADP+ <=> 3-(4-Hydroxyphenyl)pyruvate + CO2 + NADPH + H+ (R01730, EC 1.3.1.13). Catalysed by prephenate dehydrogenase (NADP+): TYR1 (KLMA_10819).
3) 3-(4-Hydroxyphenyl)pyruvate => L-Tyrosine. L-Tyrosine + 2-Oxoglutarate <=> 3-(4-Hydroxyphenyl)pyruvate + L-Glutamate (R00734, EC 2.6.1.1, 2.6.1.5, 2.6.1.57, 2.6.1.9). Catalysed by histidinol-phosphate aminotransferase: HIS5; aromatic amino acid aminotransferase I / 2-aminoadipate transaminase: ARO8; aspartate aminotransferase, cytoplasmic: AAT2; aspartate aminotransferase, mitochondrial: AAT1.

Proline biosynthesis, glutamate => proline (module M00015, complete in this genome)
1) L-Glutamate => L-Glutamyl 5-phosphate. ATP + L-Glutamate <=> ADP + L-Glutamyl 5-phosphate (R00239, EC 2.7.2.11). Catalysed by glutamate 5-kinase: PRO1 (KLMA_30435).
2) L-Glutamyl 5-phosphate => L-Glutamate 5-semialdehyde. L-Glutamate 5-semialdehyde + Orthophosphate + NADP+ <=> L-Glutamyl 5-phosphate + NADPH + H+ (R03313, EC 1.2.1.41). Catalysed by glutamate-5-semialdehyde dehydrogenase: PRO2 (KLMA_50117).
3) L-Glutamate 5-semialdehyde => (S)-1-Pyrroline-5-carboxylate. L-Glutamate 5-semialdehyde <=> (S)-1-Pyrroline-5-carboxylate + H2O (R03314). Non-enzymatic.
4) (S)-1-Pyrroline-5-carboxylate => L-Proline. L-Proline + NADP+ <=> (S)-1-Pyrroline-5-carboxylate + NADPH + H+ (R01251, EC 1.5.1.2). Catalysed by pyrroline-5-carboxylate reductase: PRO3 (KLMA_60434).

Arginine biosynthesis, ornithine => arginine (module M00844, complete in this genome)
1) Carbamoyl phosphate + L-Ornithine => L-Citrulline. Carbamoyl phosphate + L-Ornithine <=> Orthophosphate + L-Citrulline (R01398, EC 2.1.3.3). Catalysed by ornithine carbamoyltransferase: ARG3 (KLMA_30168).
2) L-Citrulline + L-Aspartate => N-(L-Arginino)succinate. ATP + L-Citrulline + L-Aspartate <=> AMP + Diphosphate + N-(L-Arginino)succinate (R01954, EC 6.3.4.5). Catalysed by argininosuccinate synthase: ARG1 (KLMA_10180).
3) N-(L-Arginino)succinate => L-Arginine + Fumarate. N-(L-Arginino)succinate <=> Fumarate + L-Arginine (R01086, EC 4.3.2.1). Catalysed by argininosuccinate lyase: ARG4 (KLMA_10433).

Cysteine biosynthesis, homocysteine + serine => cysteine (module M00338, complete in this genome)
1) L-Serine + L-Homocysteine => L-Cystathionine. L-Serine + L-Homocysteine <=> L-Cystathionine + H2O (R01290, EC 4.2.1.22). Catalysed by cystathionine beta-synthase: CYS4 (KLMA_20288).
2) L-Cystathionine => L-Cysteine. L-Cystathionine + H2O <=> L-Cysteine + Ammonia + 2-Oxobutanoate (R01001, EC 4.4.1.1). Catalysed by cystathionine gamma-lyase: CYS3 (KLMA_20354).

Formaldehyde assimilation, ribulose monophosphate pathway (module M00345, partly present)
1) D-Ribulose 5-phosphate + Formaldehyde <=> D-arabino-Hex-3-ulose 6-phosphate. Reaction R05338. No gene is listed for this step.
2) D-arabino-Hex-3-ulose 6-phosphate <=> D-Fructose 6-phosphate. Reaction R05339. No gene is listed for this step.
3) D-Fructose 6-phosphate <=> D-Fructose 1,6-bisphosphate. ATP + D-Fructose 6-phosphate <=> ADP + D-Fructose 1,6-bisphosphate (R00756, EC 2.7.1.11). Catalysed by 6-phosphofructokinase 1: PFK1 (KLMA_10341), PFK2 (KLMA_60461).
4) D-Fructose 1,6-bisphosphate <=> D-Glyceraldehyde 3-phosphate. D-Fructose 1,6-bisphosphate <=> Glycerone phosphate + D-Glyceraldehyde 3-phosphate (R01068, EC 4.1.2.13). Catalysed by fructose-bisphosphate aldolase, class II: FBA1 (KLMA_40388).

Further reactions
* L-Threonine => 2-Oxobutanoate. L-Threonine <=> 2-Oxobutanoate + Ammonia (R00996, EC 4.3.1.19). Catalysed by threonine dehydratase: ILV1 (KLMA_50297); L-serine/L-threonine ammonia-lyase: CHA1 (KLMA_10018), SDL1 (KLMA_20637).
* L-Methionine => S-Adenosyl-L-methionine. Orthophosphate + Diphosphate + S-Adenosyl-L-methionine <=> ATP + L-Methionine + H2O (R00177, EC 2.5.1.6). Catalysed by S-adenosylmethionine synthetase: SAM2 (KLMA_10079).
* L-Arginine => L-Ornithine + Urea. L-Arginine + H2O <=> L-Ornithine + Urea (R00551, EC 3.5.3.1). Catalysed by arginase: CAR1 (KLMA_50024).
* O-Phospho-L-homoserine => L-Threonine. O-Phospho-L-homoserine + H2O <=> L-Threonine + Orthophosphate (R01466, EC 4.2.3.1). Catalysed by threonine synthase: THR4 (KLMA_30491).
* D-erythro-3-Methylmalate => 2-Oxobutanoate. 2-Oxobutanoate + CO2 + NADH + H+ <=> D-erythro-3-Methylmalate + NAD+ (R00994, EC 1.1.1.85). Catalysed by 3-isopropylmalate dehydrogenase: LEU2 (KLMA_20483).
* L-Arogenate => L-Phenylalanine. L-Arogenate <=> L-Phenylalanine + H2O + CO2 (R00691, EC 4.2.1.51). Catalysed by prephenate dehydratase: PHA2.
* O-Acetyl-L-serine + Hydrogen sulfide => L-Cysteine. O-Acetyl-L-serine + Hydrogen sulfide <=> L-Cysteine + Acetate (R00897, EC 2.5.1.47). Catalysed by cysteine synthase: KLMA_40047, cysB (KLMA_50076); O-acetylhomoserine/O-acetylserine sulfhydrylase: MET17 (KLMA_10677).
* D-Ribose 5-phosphate => 5-Phospho-alpha-D-ribose 1-diphosphate. ATP + D-Ribose 5-phosphate <=> AMP + 5-Phospho-alpha-D-ribose 1-diphosphate (R01049, EC 2.7.6.1). Catalysed by ribose-phosphate pyrophosphokinase: PRS5 (KLMA_10176), PRS1 (KLMA_40524), PRS3 (KLMA_60320), PRS4 (KLMA_80361).
* Pyruvate => Oxaloacetate. ATP + Pyruvate + HCO3- <=> ADP + Orthophosphate + Oxaloacetate (R00344, EC 6.4.1.1). Catalysed by pyruvate carboxylase: PYC2 (KLMA_10253).
* 3-Methyl-2-oxobutanoic acid => alpha-Isopropylmalate. alpha-Isopropylmalate + CoA <=> Acetyl-CoA + 3-Methyl-2-oxobutanoic acid + H2O (R01213, EC 2.3.3.13). Catalysed by 2-isopropylmalate synthase: LEU4 (KLMA_50402), LEU4 (KLMA_60226).
* alpha-Isopropylmalate => (2R,3S)-3-Isopropylmalate. (2R,3S)-3-Isopropylmalate <=> alpha-Isopropylmalate (R10170, EC 4.2.1.33). Catalysed by 3-isopropylmalate dehydratase: LEU1 (KLMA_50154).
* (2R,3S)-3-Isopropylmalate => 4-Methyl-2-oxopentanoate. (2R,3S)-3-Isopropylmalate + NAD+ <=> 4-Methyl-2-oxopentanoate + CO2 + NADH + H+ (R10052, EC 1.1.1.85). Catalysed by 3-isopropylmalate dehydrogenase: LEU2.
* L-Aspartate <=> Oxaloacetate. L-Aspartate + 2-Oxoglutarate <=> Oxaloacetate + L-Glutamate (R00355, EC 2.6.1.1). Catalysed by aspartate aminotransferase, cytoplasmic: AAT2; aspartate aminotransferase, mitochondrial: AAT1.
* L-Aspartate => L-Asparagine. ATP + L-Aspartate + L-Glutamine + H2O <=> AMP + Diphosphate + L-Asparagine + L-Glutamate (R00578, EC 6.3.5.4). Catalysed by asparagine synthase (glutamine-hydrolysing): ASN1 (KLMA_70281).
* L-Glutamate => L-Glutamine. ATP + L-Glutamate + Ammonia <=> ADP + Orthophosphate + L-Glutamine (R00253, EC 6.3.1.2). Catalysed by glutamine synthetase: GLN1 (KLMA_70123).
* L-Threonine <=> Glycine. L-Threonine <=> Glycine + Acetaldehyde (R00751, EC 4.1.2.48). Catalysed by threonine aldolase: GLY1 (KLMA_10781), GLY1 (KLMA_30275).
* Glycine <=> L-Serine. 5,10-Methylenetetrahydrofolate + Glycine + H2O <=> Tetrahydrofolate + L-Serine (R00945, EC 2.1.2.1). Catalysed by glycine hydroxymethyltransferase: SHM2 (KLMA_20305), SHM1 (KLMA_50050).
* L-Serine => Pyruvate. L-Serine <=> Pyruvate + Ammonia (R00220, EC 4.3.1.17, 4.3.1.19). Catalysed by threonine dehydratase: ILV1; L-serine/L-threonine ammonia-lyase: CHA1, SDL1.
* L-2-Aminoadipate => L-2-Aminoadipate 6-semialdehyde. L-2-Aminoadipate 6-semialdehyde + NADP+ + AMP + Diphosphate <=> L-2-Aminoadipate + NADPH + H+ + ATP (R11679, EC 1.2.1.95). Catalysed by L-2-aminoadipate reductase: LYS2.
* 2-Oxoglutarate <=> L-Glutamate. L-Alanine + 2-Oxoglutarate <=> Pyruvate + L-Glutamate (R00258, EC 2.6.1.2). Catalysed by alanine transaminase: ALT1 (KLMA_40139).
* (S)-1-Pyrroline-5-carboxylate => L-Proline. L-Proline + NAD+ <=> (S)-1-Pyrroline-5-carboxylate + NADH + H+ (R01248, EC 1.5.1.2). Catalysed by pyrroline-5-carboxylate reductase: PRO3.
* O-Phospho-L-serine => L-Cysteine. O-Phospho-L-serine + Hydrogen sulfide <=> L-Cysteine + Orthophosphate (R07274, EC 2.5.1.47). Catalysed by cysteine synthase: KLMA_40047, cysB.
* L-Histidinol => L-Histidine. L-Histidinol + 2 NAD+ + H2O <=> L-Histidine + 2 NADH + 2 H+ (R01158, EC 1.1.1.23). Catalysed by phosphoribosyl-ATP pyrophosphohydrolase / phosphoribosyl-AMP cyclohydrolase / histidinol dehydrogenase: HIS4.
* L-Leucine <=> 4-Methyl-2-oxopentanoate. L-Leucine + 2-Oxoglutarate <=> 4-Methyl-2-oxopentanoate + L-Glutamate (R01090, EC 2.6.1.42). Catalysed by branched-chain amino acid aminotransferase: BAT1.

Other genes on the map
* GLT1 (KLMA_50304): glutamate synthase [NADH] [K00264; EC 1.4.1.14]

Modules complete in this genome
* Valine/isoleucine biosynthesis, pyruvate => valine / 2-oxobutanoate => isoleucine (M00019)
* Serine biosynthesis, glycerate-3P => serine (M00020)
* Shikimate pathway, phosphoenolpyruvate + erythrose-4P => chorismate (M00022)
* Tryptophan biosynthesis, chorismate => tryptophan (M00023)
* Phenylalanine biosynthesis, chorismate => phenylpyruvate => phenylalanine (M00024)
* Tyrosine biosynthesis, chorismate => HPP => tyrosine (M00025)
* Histidine biosynthesis, PRPP => histidine (M00026)
* Ornithine biosynthesis, glutamate => ornithine (M00028)
* Lysine biosynthesis, AAA pathway, 2-oxoglutarate => 2-aminoadipate => lysine (M00030)
* Cysteine biosynthesis, homocysteine + serine => cysteine (M00338)
* Citrate cycle, first carbon oxidation, oxaloacetate => 2-oxoglutarate (M00010)
* Glycolysis, core module involving three-carbon compounds (M00002)
* PRPP biosynthesis, ribose-5P => PRPP (M00005)
* Lysine biosynthesis, 2-oxoglutarate => 2-oxoadipate (M00433)
* Pentose phosphate pathway, non-oxidative phase, fructose-6P => ribose-5P (M00007)
* Proline biosynthesis, glutamate => proline (M00015)
* Methionine biosynthesis, aspartate => homoserine => methionine (M00017)
* Threonine biosynthesis, aspartate => homoserine => threonine (M00018)
* Isoleucine biosynthesis, threonine => 2-oxobutanoate => isoleucine (M00570)
* Leucine biosynthesis, 2-oxoisovalerate => 2-oxoisocaproate (M00432)
* Arginine biosynthesis, ornithine => arginine (M00844)
